AGORA2 Staphylococcus aureus subsp aureus 21283: Glutathione metabolism
Organism: Staphylococcus aureus subsp aureus 21283
6 reactions and 4 genes.

1. (5-Glutamyl)-peptide:amino-acid 5-glutamyltransferase, EC 2.3.2.2
   L-3-Cyanoalanine + L-glutamate + H+ <=> gamma-Glutamyl-beta-cyanoalanine + H2O  (cytosol)
   Genes: SA21283_RS14800
   MetaNetX MNXR74185

2. (5-Glutamyl)-peptide:amino-acid 5-glutamyltransferase, EC 2.3.2.2
   L-3-Cyanoalanine + L-glutamate + 2 H+ => gamma-Glutamyl-3-aminopropiononitrile + CO2 + H2O  (cytosol)
   Genes: SA21283_RS14800
   MetaNetX MNXR79647

3. Alanyl Aminopeptidase (Cys-Gly), EC 3.4.11.1, 3.4.11.2, 3.4.11.23, 3.4.13.-, 3.4.13.18
   L-cysteinylglycine + H2O => L-cysteine + Glycine  (cytosol)
   Genes: SA21283_RS17095 or SA21283_RS09530 or SA21283_RS04225
   Rhea 28786; KEGG R00899; MetaNetX MNXR95828

4. Gamma-Glutamylcysteine Synthetase, EC 6.3.2.2
   ATP + L-cysteine + L-glutamate => ADP + gamma-L-Glutamyl-L-cysteine + H+ + phosphate  (cytosol)
   Rhea 13288; KEGG R00894; MetaNetX MNXR100074

5. Glutathione Synthetase, EC 6.3.2.3
   ATP + gamma-L-Glutamyl-L-cysteine + Glycine => ADP + Reduced glutathione + H+ + phosphate  (cytosol)
   Rhea 13560; KEGG R00497; MetaNetX MNXR100450

6. Gamma-glutamyltransferase, EC 2.3.2.2
   L-cysteinylglycine + L-glutamate => Reduced glutathione + H2O  (cytosol)
   Genes: SA21283_RS14800
   MetaNetX MNXR31648